gamma-hexachlorocyclohexane degradation in an organism or community that the file does not name
Subsystem of CG (cumbof/muODE), a genome-scale metabolic model of an organism or community that the file does not name. It holds 3 reactions and 1 gene.

reaction | equation | compartment | EC | gene rule | PMID
3-oxoadipate:NAD+ oxidoreductase | H+ + NADH + Maleylacetate -> NAD + 3-Oxoadipate | cytosol | 1.3.1.32 | CP102272_1_873 | -
3-oxoadipate:NADP+ oxidoreductase | H+ + NADPH + Maleylacetate -> NADP + 3-Oxoadipate | cytosol | 1.3.1.32 | CP102272_1_873 | -
maleylacetate reductase | H+ + NADH + 5-Methylmaleylacetate -> NAD + 2-Methyl-3-oxoadipate | cytosol | 1.3.1.32 | CP102272_1_873 | -